Lactobacillus plantarum strain MHO2.5 (Tjmoutinho/Lactobacillus): Retinol metabolism
Organism: Lactiplantibacillus plantarum
4 reactions and 7 genes.
The model file names no subsystems; reactions are grouped by the subsystem or pathway that their identifiers have in BiGG, VMH, KEGG or MetaCyc, so a group may be only a fragment of its pathway.

1. Palmitoyl-CoA:retinol O-acyltransferase, EC 2.3.1.76
   Palmitoyl-CoA + Retinol <-> CoA + Retinol palmitate  (cytosol)
   Genes: 1590_._337_._peg_._1677

2. Acyl-CoA:retinol O-acyltransferase, EC 2.3.1.76
   Retinol + Acyl-CoA <-> CoA + H+ + Retinyl ester  (cytosol)
   Genes: 1590_._337_._peg_._1677

3. Retinol:NAD+ oxidoreductase, EC 1.1.1.1, 1.1.1.105
   NAD + Retinol <-> NADH + H+ + Retinal  (cytosol)
   Genes: 1590_._337_._peg_._102 or 1590_._337_._peg_._1445 or 1590_._337_._peg_._2138 or 1590_._337_._peg_._2291 or 1590_._337_._peg_._2779 or 1590_._337_._peg_._2780

4. Palmitoyl-CoA:retinol O-acyltransferase, EC 2.3.1.76
   Palmitoyl-CoA + 11-cis-Retinol <-> CoA + 11-cis-Retinyl palmitate  (cytosol)
   Genes: 1590_._337_._peg_._1677